Pyrimidine synthesis in Lactobacillus salivarius salivarius UCC118
Subsystem of AGORA 1.03 Lactobacillus salivarius salivarius UCC118, a genome-scale metabolic model of Lactobacillus salivarius salivarius UCC118. It holds 25 reactions and 16 genes.

1. Carbamoyl-Phosphate Synthase (Glutamine-Hydrolysing), EC 6.3.5.5
   2 ATP + L-glutamine + Water + Bicarbonate => 2 ADP + Carbamoyl phosphate + L-glutamate(1-) + 2 proton + hydrogenphosphate  (cytosol)
   Genes: (362948.14.peg.269 and 362948.14.peg.270) or (362948.14.peg.903 and 362948.14.peg.904)

2. aspartate carbamoyltransferase, EC 2.1.3.2
   L-aspartate(1-) + Carbamoyl phosphate => N-Carbamoyl-L-aspartate + proton + hydrogenphosphate  (cytosol)
   Genes: 362948.14.peg.267

3. Dihydroorotase, EC 3.5.2.3
   (S)-dihydroorotate + Water <=> N-Carbamoyl-L-aspartate + proton  (cytosol)
   Genes: 362948.14.peg.268

4. CTP Synthase (Glutamine), EC 6.3.4.2
   ATP + L-glutamine + Water + UTP => ADP + CTP + L-glutamate(1-) + 2 proton + hydrogenphosphate  (cytosol)
   Genes: 362948.14.peg.418

5. dihydoorotic acid dehydrogenase (quinone8)
   (S)-dihydroorotate + Ubiquinone-8 => Orotate + Ubiquinol-8  (cytosol)
   Genes: 362948.14.peg.271

6. Orotidine-5-phosphate pyrophosphate phosphoribosyltransferase
   Orotate + 5-Phospho-alpha-D-ribose 1-diphosphate => Orotidine 5-phosphate + Diphosphate  (cytosol)
   Genes: 362948.14.peg.906

7. Orotidine-5-Phosphate Decarboxylase, EC 4.1.1.23
   proton + Orotidine 5-phosphate => carbon dioxide + UMP  (cytosol)
   Genes: 362948.14.peg.905

8. dihydroorotic acid (menaquinone-8)
   (S)-dihydroorotate + Menaquinone 8 => Menaquinol 8 + Orotate  (cytosol)
   Genes: 362948.14.peg.271

9. Fumarate dependent DHORD, EC 1.3.98.1
   (S)-dihydroorotate + Fumarate => Orotate + Succinate  (cytosol)

10. (S)-Dihydroorotateoxygen oxidoreductase, EC 1.3.99.11
   (S)-dihydroorotate + O2 => Hydrogen peroxide + Orotate  (cytosol)
   Genes: 362948.14.peg.271

11. Uridine Kinase (ATP:Uridine), EC 2.7.1.213, 2.7.1.48
   ATP + Uridine => ADP + proton + UMP  (cytosol)
   Genes: 362948.14.peg.890

12. cytidine kinase (dCTP:Cytidine)
   Cytidine + dCTP => CMP + dCDP + proton  (cytosol)
   Genes: 362948.14.peg.890

13. cytidine kinase (dUTP:Cytidine)
   Cytidine + dUTP => CMP + dUDP + proton  (cytosol)
   Genes: 362948.14.peg.890

14. cytidine kinase (dATP:Cytidine)
   Cytidine + dATP => CMP + dADP + proton  (cytosol)
   Genes: 362948.14.peg.890

15. cytidine kinase (dGTP:Cytidine)
   Cytidine + dGTP => CMP + dGDP + proton  (cytosol)
   Genes: 362948.14.peg.890

16. cytidine kinase (dTTP:Cytidine)
   Cytidine + dTTP => CMP + dTDP + proton  (cytosol)
   Genes: 362948.14.peg.890

17. uridine kinase (GTP:Uridine), EC 2.7.1.48
   GTP + Uridine => GDP + proton + UMP  (cytosol)
   Genes: 362948.14.peg.890

18. Urik3, EC 2.7.1.48
   ITP(3-) + Uridine => proton + IDP(3-) + UMP  (cytosol)
   Genes: 362948.14.peg.890

19. uridine kinase (UTP:Uridine)
   Uridine + UTP => proton + UDP + UMP  (cytosol)
   Genes: 362948.14.peg.890

20. uridine kinase (dCTP:Uridine)
   dCTP + Uridine => dCDP + proton + UMP  (cytosol)
   Genes: 362948.14.peg.890

21. uridine kinase (dUTP:Uridine)
   dUTP + Uridine => dUDP + proton + UMP  (cytosol)
   Genes: 362948.14.peg.890

22. uridine kinase (dATP:Uridine)
   dATP + Uridine => dADP + proton + UMP  (cytosol)
   Genes: 362948.14.peg.890

23. uridine kinase (dGTP:Uridine)
   dGTP + Uridine => dGDP + proton + UMP  (cytosol)
   Genes: 362948.14.peg.890

24. uridine kinase (dTTP:Uridine)
   dTTP + Uridine => dTDP + proton + UMP  (cytosol)
   Genes: 362948.14.peg.890

25. yUMP synthetase
   alpha-D-Ribose 5-phosphate + uracil <=> Water + Pseudouridine 5-phosphate  (cytosol)
   Genes: (362948.14.peg.1013 and 362948.14.peg.521 and 362948.14.peg.900) or (362948.14.peg.1487 and 362948.14.peg.653)